Methanothermobacter_A_sp_ (MetabioinfomicsLab/Sanguineti_2025_code): seed.pwy7
Organism: an organism or community that the file does not name
3 reactions and 1 gene.

reaction | equation | compartment | EC | gene rule | PMID
Cytosine aminohydrolase | H+ + H2O + Cytosine => NH3 + Uracil | cytosol | 3.5.4.1 | mca_mca_bin_63425_contig_76479_2124_3569 | -
5-Methylcytosine aminohydrolase | H+ + H2O + 5-Methylcytosine => NH3 + Thymine | cytosol | 3.5.4.1 | mca_mca_bin_63425_contig_76479_2124_3569 | -
Creatinine iminohydrolase | H+ + H2O + Creatinine => NH3 + N-Methylhydantoin | cytosol | 3.5.4.1 | mca_mca_bin_63425_contig_76479_2124_3569 | -